Valine, leucine and isoleucine degradation in Lactiplantibacillus plantarum
Subsystem of Lactobacillus plantarum strain RI-513 (Tjmoutinho/Lactobacillus), a genome-scale metabolic model of Lactiplantibacillus plantarum. It holds 3 reactions and 1 gene.
The model file names no subsystems; reactions are grouped by the subsystem or pathway that their identifiers have in BiGG, VMH, KEGG or MetaCyc, so a group may be only a fragment of its pathway.

1. L-Isoleucine:2-oxoglutarate aminotransferase, EC 2.6.1.42
   2-Oxoglutarate + L-Isoleucine <-> L-Glutamate + 3MOP  (cytosol)
   Genes: 1590_._382_._peg_._2570

2. L-Valine:2-oxoglutarate aminotransferase, EC 2.6.1.42, 2.6.1.6
   2-Oxoglutarate + L-Valine <-> L-Glutamate + 3-Methyl-2-oxobutanoate  (cytosol)
   Genes: 1590_._382_._peg_._2570

3. L-Leucine:2-oxoglutarate aminotransferase, EC 2.6.1.42, 2.6.1.6, 2.6.1.67
   2-Oxoglutarate + L-Leucine <-> L-Glutamate + 4MOP  (cytosol)
   Genes: 1590_._382_._peg_._2570